Arachidonic acid metabolism in Schaalia georgiae DSM 6843
Subsystem of 1120942.4 (emmamglass/ProbioticsAndWomensHealth), a genome-scale metabolic model of Schaalia georgiae DSM 6843. It holds 4 reactions and 1 gene.
The model file names no subsystems; reactions are grouped by the subsystem or pathway that their identifiers have in BiGG, VMH, KEGG or MetaCyc, so a group may be only a fragment of its pathway.
Gene identifiers with a prefix, such as haa:A5892_09075, appear to be sequence matches in KEGG and can belong to other species.

- 5,6-DHET -> 5,6-EET + H2O in the cytosol. 5,6-EET hydrolase (EC 3.3.2.10), encoded by haa:A5892_09075.
- 11,12-DHET -> 11,12-EET + H2O in the cytosol. 11,12-EET hydrolase (EC 3.3.2.10), encoded by haa:A5892_09075.
- 8,9-DHET -> 8,9-EET + H2O in the cytosol. 8,9-EET hydrolase (EC 3.3.2.10), encoded by haa:A5892_09075.
- 14,15-DHET -> 14,15-EET + H2O in the cytosol. 14,15-EET hydrolase (EC 3.3.2.10), encoded by haa:A5892_09075.